A KEGG organism pathway
Organism: Bifidobacterium breve UCC2003 (Prokaryotes > Bacteria > Actinomycetota > Bifidobacterium)
Derived from the reference map by orthology, which does not show that the pathway is active here.

Reaction sequence 1 (genes listed for only part of it)
Step 1: CO2 + D-Ribulose 1,5-bisphosphate => 3-Phospho-D-glycerate. Reaction R00024. No gene is listed for this step.
Step 2: 3-Phospho-D-glycerate => 3-Phospho-D-glyceroyl phosphate. ATP + 3-Phospho-D-glycerate <=> ADP + 3-Phospho-D-glyceroyl phosphate (R01512, EC 2.7.2.3). Catalysed by phosphoglycerate kinase: pgk (Bbr_0994).
Step 3: 3-Phospho-D-glyceroyl phosphate => D-Glyceraldehyde 3-phosphate. D-Glyceraldehyde 3-phosphate + Orthophosphate + NAD+ <=> 3-Phospho-D-glyceroyl phosphate + NADH + H+ (R01061, EC 1.2.1.12). Catalysed by glyceraldehyde 3-phosphate dehydrogenase (phosphorylating): gap (Bbr_1233).
Step 4: D-Glyceraldehyde 3-phosphate <=> Glycerone phosphate (R01015, EC 5.3.1.1). Catalysed by triosephosphate isomerase (TIM): tpi (Bbr_0995).
Step 5: D-Glyceraldehyde 3-phosphate + Glycerone phosphate => D-Fructose 1,6-bisphosphate. D-Fructose 1,6-bisphosphate <=> Glycerone phosphate + D-Glyceraldehyde 3-phosphate (R01068, EC 4.1.2.13). Catalysed by fructose-bisphosphate aldolase, class II: fba (Bbr_0094).
Step 6: D-Fructose 1,6-bisphosphate => D-Fructose 6-phosphate. Reaction R00762. No gene is listed for this step.
Step 7: D-Fructose 6-phosphate + D-Glyceraldehyde 3-phosphate <=> D-Erythrose 4-phosphate + D-Xylulose 5-phosphate (R01067, EC 2.2.1.1). Catalysed by transketolase: tkt (Bbr_1003).
Step 8: D-Erythrose 4-phosphate + Glycerone phosphate => Sedoheptulose 1,7-bisphosphate. Sedoheptulose 1,7-bisphosphate <=> Glycerone phosphate + D-Erythrose 4-phosphate (R01829, EC 4.1.2.13). Catalysed by fructose-bisphosphate aldolase, class II: fba.
Step 9: From the product of step 7: D-Erythrose 4-phosphate + D-Fructose 6-phosphate => Sedoheptulose 7-phosphate + D-Glyceraldehyde 3-phosphate. Sedoheptulose 7-phosphate + D-Glyceraldehyde 3-phosphate <=> D-Erythrose 4-phosphate + D-Fructose 6-phosphate (R08575, EC 2.2.1.2). Catalysed by transaldolase: tal (Bbr_1002).
Step 10: From the product of step 8: Sedoheptulose 1,7-bisphosphate => Sedoheptulose 7-phosphate. Reaction R01845. No gene is listed for this step.
Step 11: Sedoheptulose 7-phosphate + D-Glyceraldehyde 3-phosphate <=> D-Ribose 5-phosphate + D-Xylulose 5-phosphate (R01641, EC 2.2.1.1). Catalysed by transketolase: tkt.
Step 12: D-Ribose 5-phosphate <=> D-Ribulose 5-phosphate (R01056, EC 5.3.1.6). Catalysed by ribose 5-phosphate isomerase A: rpi (Bbr_1600).
Step 13: From the product of step 11: D-Xylulose 5-phosphate => D-Ribulose 5-phosphate. D-Ribulose 5-phosphate <=> D-Xylulose 5-phosphate (R01529, EC 5.1.3.1). Catalysed by ribulose-phosphate 3-epimerase: rpe1 (Bbr_1041).
Step 14: D-Ribulose 5-phosphate => D-Ribulose 1,5-bisphosphate. Reaction R01523. No gene is listed for this step.

Further reactions
* Phosphoenolpyruvate => Oxaloacetate. Orthophosphate + Oxaloacetate <=> H2O + Phosphoenolpyruvate + CO2 (R00345, EC 4.1.1.31). Catalysed by phosphoenolpyruvate carboxylase: ppc (Bbr_0052).

The pathway described above: Carbon fixation in photosynthetic organisms - Bifidobacterium breve UCC2003
KEGG pathway bbru00710
Class: Metabolism > Energy metabolism
